# Cardiolipin Biosynthesis CL(15:0/15:1(11Z)/18:0/22:1(11Z)) (PW011570)

Organism: Saccharomyces cerevisiae S288C
Source: YMDB

## Reactions of these enzymes among the pathway's metabolites
1. PA(15:0/15:1(11Z)) + Hydrogen Ion + Cytidine triphosphate => Pyrophosphate + CDP-DG(15:0/15:1(11Z)); enzyme: Phosphatidate cytidylyltransferase (CDS1), Phosphatidate cytidylyltransferase, mitochondrial (TAM41)
2. CDP-DG(15:0/15:1(11Z)) + Glycerol 3-phosphate => PGP(15:0/15:1(11Z)) + Hydrogen Ion + Cytidine monophosphate; enzyme: CDP-diacylglycerol--glycerol-3-phosphate 3-phosphatidyltransferase (PGS1)
3. PGP(15:0/15:1(11Z)) + Water => Phosphate + PG(15:0/15:1(11Z)); enzyme: Phosphatidylglycerophosphatase GEP4, mitochondrial (GEP4)
4. PG(15:0/15:1(11Z)) + CDP-DG(16:0/16:0) => Cytidine monophosphate + Hydrogen Ion + CL(15:0/15:1(11Z)/18:0/22:1(11Z)); enzyme: Cardiolipin synthase (CRD1)
5. CL(15:0/15:1(11Z)/18:0/22:1(11Z)) => 1-MLCL(0:0/16:0/16:0/16:0); enzyme: Cld1p (N1P9W4)
6. 2-MLCL(16:0/16:0/16:0/0:0) => CL(15:0/15:1(11Z)/18:0/22:1(11Z)); enzyme: Taz1p (N1NWI7)

## Proteins
Probable 1-acyl-sn-glycerol-3-phosphate acyltransferase (SLC1, YDL052C, P33333); Glycerol-3-phosphate O-acyltransferase 1 (GPT1, YBL011W, P32784); Glycerol-3-phosphate O-acyltransferase 2 (GPT2, YKR067W, P36148); Lysophospholipid acyltransferase (ALE1, YOR175C, Q08548); CDP-diacylglycerol--glycerol-3-phosphate 3-phosphatidyltransferase (PGS1, YCL004W, P25578); Phosphatidate cytidylyltransferase (CDS1, YBR029C, P38221); Cardiolipin synthase (CRD1, YDL142C, Q07560); Lipase 5 (TGL5, YOR081C, Q12043); Lipase 4 (TGL4, YKR089C, P36165); Phosphatidylglycerophosphatase GEP4, mitochondrial (GEP4, YHR100C, P38812); Taz1p (N1NWI7); Cld1p (N1P9W4); Mitochondrial distribution and morphology protein 35 (MDM35, YKL053C-A, O60200); Mitochondrial distribution and morphology protein 10 (MDM10, YAL010C, P18409); Maintenance of mitochondrial morphology protein 1 (MMM1, YLL006W, P41800); Mitochondrial distribution and morphology protein 34 (MDM34, YGL219C, P53083); Phosphatidate cytidylyltransferase, mitochondrial (TAM41, YGR046W, P53230); Protein UPS1, mitochondrial (UPS1, YLR193C, Q05776); Lysophosphatidic acid:oleoyl-CoA acyltransferase 1 (LOA1, YPR139C, Q06508); Mitochondrial distribution and morphology protein 12 (MDM12, YOL009C, Q92328)

## Metabolites
Coenzyme A; Glycerol 3-phosphate; Pyrophosphate; LPA(16:0/0:0); Cytidine triphosphate; Palmityl-CoA; Dihydroxyacetone phosphate; Cytidine monophosphate; NADPH; NADP; hexadec-2-enoyl-CoA; palmitoyl-CoA; hydron; water; phosphate; PA(16:0/16:1(9Z)); CL(15:0/15:1(11Z)/18:0/22:1(11Z)); 1-MLCL(0:0/16:0/16:0/16:0); 2-MLCL(16:0/16:0/16:0/0:0); CDP-DG(15:0/15:1(11Z)); CDP-DG(16:0/16:0); PA(15:0/15:1(11Z)); PGP(15:0/15:1(11Z)); PG(15:0/15:1(11Z)); Glycerone phosphate